Cardiolipin Biosynthesis CL(i-12:0/i-22:0/i-15:0/i-16:0) (SMP0054465, PW055373)

Organism: Homo sapiens
Category: Disease

Summary
Cardiolipin (CL) is an important component of the inner mitochondrial membrane where it constitutes about 20% of the total lipid composition. It is essential for the optimal function of numerous enzymes that are involved in mitochondrial energy metabolism. (Wikipedia) Cardiolipin biosynthesis occurs mainly in the mitochondria, but there also exists an alternative synthesis route for CDP-diacylglycerol that takes place in the endoplasmic reticulum. This second route may supplement this pathway. All membrane-localized enzymes are coloured dark green in the image. First, dihydroxyacetone phosphate (or glycerone phosphate) from glycolysis is used by the cytosolic enzyme glycerol-3-phosphate dehydrogenase [NAD(+)] to synthesize sn-glycerol 3-phosphate. Second, the mitochondrial outer membrane enzyme glycerol-3-phosphate acyltransferase esterifies an acyl-group to the sn-1 position of sn-glycerol 3-phosphate to form 1-acyl-sn-glycerol 3-phosphate (lysophosphatidic acid or LPA). Third, the enzyme 1-acyl-sn-glycerol-3-phosphate acyltransferase converts LPA into phosphatidic acid (PA or 1,2-diacyl-sn-glycerol 3-phosphate) by esterifying an acyl-group to the sn-2 position of the glycerol backbone. PA is then transferred to the inner mitochondrial membrane to continue cardiolipin synthesis. Fourth, magnesium-dependent phosphatidate cytidylyltransferase catalyzes the conversion of PA into CDP-diacylglycerol. Fifth, CDP-diacylglycerol--glycerol-3-phosphate 3-phosphatidyltransferase synthesizes phosphatidylglycerophosphate (PGP). Sixth, phosphatidylglycerophosphatase and protein-tyrosine phosphatase dephosphorylates PGP to form phosphatidylglycerol (PG). Last, cardiolipin synthase catalyzes the synthesis of cardiolipin by transferring a phosphatidyl group from a second CDP-diacylglycerol to PG. It requires a divalent metal cation cofactor. Newly synthesized cardiolipins undergo remodeling, a process carried out by the enzyme tafazzin. A mutated tafazzin gene disrupts this post-synthetic remodeling and causes Barth syndrome (BTHS), an X-linked human disease (PMID: 16973164). BTHS patients seem to lack acyl specificity and consequently, many potential cardiolipin species can exist (PMID: 16226238).

Proteins
Phosphatidate cytidylyltransferase 2 (CDS2, O95674); Cardiolipin synthase (CRLS1, Q9UJA2); CDP-diacylglycerol--glycerol-3-phosphate 3-phosphatidyltransferase, mitochondrial (PGS1, Q32NB8); Glycerol-3-phosphate acyltransferase 1, mitochondrial (GPAM, Q9HCL2); Glycerol-3-phosphate dehydrogenase [NAD(+)], cytoplasmic (GPD1, P21695); Phosphatidylglycerophosphatase and protein-tyrosine phosphatase 1 (PTPMT1, Q8WUK0); 1-acyl-sn-glycerol-3-phosphate acyltransferase epsilon (AGPAT5, Q9NUQ2)

Metabolites
CDP-DG(i-12:0/i-22:0); CDP-DG(i-15:0/i-16:0); CL(i-12:0/i-22:0/i-15:0/i-16:0); Coenzyme A; Cytidine monophosphate; Cytidine triphosphate; Dihydroxyacetone phosphate; Glycerol 3-phosphate; Hydrogen Ion; Isodocosanoyl-CoA; Isododecanoyl-CoA; LPA(i-12:0/0:0); NAD; NADH; PA(i-12:0/i-22:0); PG(i-12:0/i-22:0); PGP(i-12:0/i-22:0); Phosphate; Pyrophosphate; Water

Steps
1. NADH + Dihydroxyacetone phosphate + Hydrogen Ion => NAD + Glycerol 3-phosphate; catalysed by Glycerol-3-phosphate dehydrogenase [NAD(+)], cytoplasmic (GPD1)
2. Isododecanoyl-CoA + Glycerol 3-phosphate => Coenzyme A + LPA(i-12:0/0:0); catalysed by Glycerol-3-phosphate acyltransferase 1, mitochondrial (GPAM)
3. LPA(i-12:0/0:0) + Isodocosanoyl-CoA => Coenzyme A + PA(i-12:0/i-22:0); catalysed by 1-acyl-sn-glycerol-3-phosphate acyltransferase epsilon (AGPAT5)
4. PA(i-12:0/i-22:0) + Cytidine triphosphate => CDP-DG(i-12:0/i-22:0) + Pyrophosphate; catalysed by Phosphatidate cytidylyltransferase 2 (CDS2); EC 2.7.7.41
5. CDP-DG(i-12:0/i-22:0) + Glycerol 3-phosphate => Cytidine monophosphate + PGP(i-12:0/i-22:0); catalysed by CDP-diacylglycerol--glycerol-3-phosphate 3-phosphatidyltransferase, mitochondrial (PGS1); EC 2.7.8.5
6. Water + PGP(i-12:0/i-22:0) => PG(i-12:0/i-22:0) + Phosphate; catalysed by Phosphatidylglycerophosphatase and protein-tyrosine phosphatase 1 (PTPMT1)
7. PG(i-12:0/i-22:0) + CDP-DG(i-15:0/i-16:0) => Cytidine monophosphate + CL(i-12:0/i-22:0/i-15:0/i-16:0); catalysed by Cardiolipin synthase (CRLS1)

Linked pathways
Glycolysis via Dihydroxyacetone phosphate

References
PMID 16678169, PMID 21173190, PMID 22409430, PMID 18238778, PMID 16460752, PMID 24549054, PMID 7772607, PMID 14702039, PMID 17974005